A KEGG organism pathway
Organism: Tolypothrix sp. PCC 7601 (Prokaryotes > Bacteria > Cyanobacteriota > Tolypothrix)
Genes are placed on KEGG's reference pathway by orthology. The organism may not use every step.
Only part of this genome's gene assignments is listed here.

## Reaction sequence 1 (genes listed for only part of it)
1) L-Glutamate => 4-Aminobutanoate. Reaction R00261.
2) 4-Aminobutanoate <=> Succinate semialdehyde. 4-Aminobutanoate + 2-Oxoglutarate <=> Succinate semialdehyde + L-Glutamate (R01648, EC 2.6.1.19). Catalysed by 4-aminobutyrate aminotransferase: HG267_35435.
3) Succinate semialdehyde => Succinate. Succinate semialdehyde + NAD+ + H2O <=> Succinate + NADH + H+ (R00713, EC 1.2.1.16). Catalysed by succinate-semialdehyde dehydrogenase / glutarate-semialdehyde dehydrogenase: HG267_18470. Alternatively: Succinate semialdehyde + NADP+ + H2O <=> Succinate + NADPH + H+ (R00714, EC 1.2.1.16, 1.2.1.79). Catalysed by succinate-semialdehyde dehydrogenase / glutarate-semialdehyde dehydrogenase: HG267_18470.

## Further reactions
Succinate <=> Fumarate. Quinone + Succinate <=> Hydroquinone + Fumarate (R02164, EC 1.3.5.1). Catalysed by succinate dehydrogenase flavoprotein subunit: HG267_14785; succinate dehydrogenase iron-sulfur subunit: HG267_03260.
Pyruvate => (S)-2-Acetolactate. (S)-2-Acetolactate + CO2 <=> 2 Pyruvate (R00226, EC 2.2.1.6). Catalysed by acetolactate synthase I/II/III large subunit: ilvB (HG267_15205), HG267_18475; acetolactate synthase I/III small subunit: ilvN (HG267_23200).
Pyruvate => Acetyl-CoA. 2 Reduced ferredoxin + Acetyl-CoA + CO2 + 2 H+ <=> 2 Oxidized ferredoxin + Pyruvate + CoA (R01196, EC 1.2.7.1). Catalysed by pyruvate-ferredoxin/flavodoxin oxidoreductase: nifJ (HG267_16345), nifJ (HG267_31710).

The pathway described above: Butanoate metabolism - Tolypothrix sp. PCC 7601
KEGG pathway toi00650
Class: Metabolism > Carbohydrate metabolism
